AGORA2 Escherichia coli DEC10A: Nucleotide interconversion
Organism: Escherichia coli DEC10A
83 reactions and 72 genes.

reaction | equation | compartment | EC | gene rule | PMID
2,3-Cyclic UMP 3-nucleotidohydrolase | 2,3-cyclic UMP(1-) + Water => 3-UMP(2-) + proton | cytosol | 3.1.4.16 | BD17_RS26910 | -
2,3-Cyclic CMP 3-nucleotidohydrolase | 2,3-Cyclic CMP + Water => 3-cmp + proton | cytosol | 3.1.4.16 | BD17_RS26910 | -
2,3-Cyclic AMP 3-nucleotidohydrolase | 2,3-Cyclic AMP + Water => 3-AMP(2-) + proton | cytosol | 3.1.4.16 | BD17_RS26910 | -
2,3-Cyclic GMP 3-nucleotidohydrolase | 2,3-Cyclic GMP + Water => 3-GMP + proton | cytosol | 3.1.4.16 | BD17_RS26910 | -
Adenylate Kinase | AMP + ATP <=> 2 ADP | cytosol | 2.7.4.3 | 868180.3.591_17.peg | -
adenylate kinase (Inorganic triphosphate) | AMP + triphosphate(5-) <=> ADP + Diphosphate | cytosol | 2.7.4.3 | WP_001220233.1 or BD17_RS03000 | -
Adentylate Kinase (GTP) | AMP + GTP <=> ADP + GDP | cytosol | 2.7.4.10, 2.7.4.4 | 868180.3.591_17.peg | -
Adenylate Cyclase | ATP => 3,5-cyclic AMP(1-) + Diphosphate | cytosol | 4.6.1.1 | (BD17_RS20050 or BD17_RS23790 or WP_000281685.1) or (WP_000281685.1 or BD17_RS20050 or BD17_RS23790) | -
ADPribose Diphosphatase | ADPribose + Water => AMP + 2 proton + alpha-D-Ribose 5-phosphate | cytosol | 3.6.1.13 | BD17_RS19930 or WP_000917117.1 | -
AMP nucleosidase | AMP + Water => Adenine + alpha-D-Ribose 5-phosphate | cytosol | 3.2.2.4 | BD17_RS13505 or WP_001060244.1 | -
adenine deaminase | Adenine + Water + proton => Hypoxanthine + Ammonium | cytosol | 3.5.4.2 | WP_001065695.1 or BD17_RS24555 | -
hypoxanthine dehydrogenase | Water + Hypoxanthine + Nicotinamide adenine dinucleotide => proton + Nicotinamide adenine dinucleotide - reduced + Xanthine | cytosol | 1.17.1.4 | BD17_RS02025 or BD17_RS18940 or BD17_RS18945 or BD17_RS18950 | -
Purine-Nucleoside Phosphorylase (Xanthosine) | hydrogenphosphate + xanthosine <=> alpha-D-Ribose 1-phosphate + Xanthine | cytosol | 2.4.2.-, 2.4.2.1 | BD17_RS00570 or BD17_RS16335 or (WP_000084573.1 or WP_000224879.1) | -
Purine-Nucleoside Phosphorylase (Adenosine) | Adenosine + hydrogenphosphate <=> Adenine + alpha-D-Ribose 1-phosphate | cytosol | 2.4.2.1 | BD17_RS00570 or BD17_RS16335 or (WP_000224879.1 or WP_000084573.1) | -
Ap4A hydrolase | P(1),P(4)-bis(5-adenosyl) tetraphosphate(4-) + Water => 2 ADP + 2 proton | cytosol | 3.6.1.41 | BD17_RS00940 | -
3, 5-Bisphosphate Nucleotidase | Water + adenosine 3,5-bismonophosphate(4-) => AMP + hydrogenphosphate | cytosol | 3.1.3.7, 3.1.3.97 | BD17_RS26915 or WP_001241865.1 | -
ATPcytidine 5-Phosphotransferase | ATP + Cytidine => ADP + CMP + proton | cytosol | 2.7.1.213, 2.7.1.48 | BD17_RS14080 or WP_001295424.1 or (BD17_RS18510 or WP_000808376.1) | -
cytidine kinase (GTP) | Cytidine + GTP => CMP + GDP + proton | cytosol | 2.7.1.213, 2.7.1.48 | BD17_RS14080 or WP_001295424.1 or (BD17_RS18510 or WP_000808376.1) | -
Cytidylate Kinase (CMP) | ATP + CMP <=> ADP + CDP | cytosol | 2.7.4.14, 2.7.4.25 | WP_000125016.1 or BD17_RS05730 | -
adenylate kinase (CTP) | AMP + CTP <=> ADP + CDP | cytosol | - | 868180.3.591_17.peg | -
Nucleoside-Diphosphate Kinase (ATP:CDP) | ATP + CDP <=> ADP + CTP | cytosol | 2.7.4.6 | BD17_RS16880 or WP_000963837.1 | -
dCTP deaminase | CTP + Water + proton => Ammonium + UTP | cytosol | 3.5.4.13 | WP_001234767.1 or BD17_RS14075 | -
CTP Synthase (NH3) | ATP + Ammonium + UTP => ADP + CTP + 2 proton + hydrogenphosphate | cytosol | 6.3.4.2 | BD17_RS18390 or (BD17_RS20680 or WP_000207685.1) | -
ribonucleoside-triphosphate reductase (CTP) | CTP + Reduced thioredoxin => dCTP + Water + Oxidized thioredoxin | cytosol | 1.17.4.2 | BD17_RS27040 | -
adenylate kinase (dCTP) | AMP + dCTP <=> ADP + dCDP | cytosol | - | 868180.3.591_17.peg | -
Cytidylate Kinase (dCMP) | ATP + dCMP <=> ADP + dCDP | cytosol | 2.7.4.13, 2.7.4.14, 2.7.4.25 | BD17_RS05730 or WP_000125016.1 | -
Nucleoside-Diphosphate Kinase (ATP:dCDP) | ATP + dCDP <=> ADP + dCTP | cytosol | 2.7.4.6 | BD17_RS16880 or WP_000963837.1 | -
dCTP deaminase | dCTP + Water + proton => dUTP + Ammonium | cytosol | 3.5.4.13 | WP_001234767.1 or BD17_RS14075 | -
adenylate kinase (dUTP) | AMP + dUTP <=> ADP + dUDP | cytosol | - | 868180.3.591_17.peg | -
Nucleoside-Diphosphate Kinase (ATP:dUDP) | ATP + dUDP <=> ADP + dUTP | cytosol | 2.7.4.6 | BD17_RS16880 or WP_000963837.1 | -
ATP:dUMP Phosphotransferase | ATP + dUMP <=> ADP + dUDP | cytosol | 3.2.1.18 | WP_001295237.1 or BD17_RS24725 | -
UTPcytidine 5-phosphotransferase | Cytidine + UTP => CMP + proton + UDP | cytosol | 2.7.1.48 | BD17_RS14080 or WP_001295424.1 or (WP_000808376.1 or BD17_RS18510) | -
Nucleoside-Diphosphate Kinase (ATP:UDP) | ATP + UDP <=> ADP + UTP | cytosol | 2.7.4.6 | 868180.3.3403_16.peg | -
ribonucleoside-triphosphate reductase (UTP) | Reduced thioredoxin + UTP => dUTP + Water + Oxidized thioredoxin | cytosol | 1.17.4.2 | BD17_RS27040 | -
Uridine triphosphate:AMP phosphotransferase | AMP + UTP <=> ADP + UDP | cytosol | 2.7.4.10 | 868180.3.591_17.peg | -
Ribonucleoside-Diphosphate Reductase (CDP) | CDP + Reduced thioredoxin => dCDP + Water + Oxidized thioredoxin | cytosol | 1.17.4.1 | BD17_RS15435 or (BD17_RS17815 and BD17_RS17825 and BD17_RS17820) or BD17_RS15430 | -
Deoxyguanylate Kinase (dGMP:ATP) | ATP + dGMP <=> ADP + dGDP | cytosol | 2.7.4.12, 2.7.4.13, 2.7.4.8 | (BD17_RS24725 or WP_001295237.1) or (WP_001295237.1 or BD17_RS24725) | -
adenylate kinase (dGTP) | AMP + dGTP <=> ADP + dGDP | cytosol | - | 868180.3.591_17.peg | -
Nucleoside-Diphosphate Kinase (ATP:dGDP) | ATP + dGDP <=> ADP + dGTP | cytosol | 2.7.4.6 | BD17_RS16880 or WP_000963837.1 | -
Deoxyuridine Kinase (ATP:Deoxyuridine) | ATP + Deoxyuridine => ADP + dUMP + proton | cytosol | 2.7.1.145, 2.7.1.21 | (BD17_RS09075 or WP_000068079.1) or WP_001173673.1 | -
Thymidylate Synthase | dUMP + 5,10-Methylenetetrahydrofolate => 7,8-Dihydrofolate + dTMP | cytosol | 2.1.1.45 | 868180.3.3765_20.peg | -
DTMP Kinase | ATP + dTMP => ADP + dTDP | cytosol | 2.7.4.12, 2.7.4.13, 2.7.4.9 | WP_001076259.1 or WP_001190780.1 | -
adenylate kinase (dTTP) | AMP + dTTP <=> ADP + dTDP | cytosol | - | 868180.3.591_17.peg | -
Nucleoside-Diphosphate Kinase (ATP:dTDP) | ATP + dTDP <=> ADP + dTTP | cytosol | 2.7.4.6 | BD17_RS16880 or WP_000963837.1 | -
Deoxyuridine Phosphorylase | Deoxyuridine + hydrogenphosphate <=> 2-Deoxy-D-ribose 1-phosphate + uracil | cytosol | 2.4.2.1, 2.4.2.2, 2.4.2.3, 2.4.2.4 | BD17_RS00570 or (WP_000084573.1 or WP_000224879.1) | -
guanosine-5-triphosphate,3-diphosphate diphosphatase | Guanosine 3-diphosphate 5-triphosphate + Water => proton + hydrogenphosphate + Guanosine 3,5-bis(diphosphate) | cytosol | 3.6.1.40 | BD17_RS23935 or WP_001299253.1 | -
guanosine-3,5-bis(diphosphate) 3-diphosphatase | Water + Guanosine 3,5-bis(diphosphate) => GDP + Diphosphate | cytosol | 3.1.7.2 | BD17_RS24715 or BD17_RS18410 | -
Inosine hydrolase | Water + Inosine => Hypoxanthine + D-ribose | cytosol | 3.2.2.8 | BD17_RS00815 or BD17_RS14590 | -
Nucleoside-Diphosphate Kinase (ATP:GDP) | ATP + GDP <=> ADP + GTP | cytosol | 2.7.4.6 | BD17_RS16880 or WP_000963837.1 | -
Nucleoside-Diphosphate Kinase (ATP:DIDP) | ATP + dIDP <=> ADP + dITP(4-) | cytosol | 2.7.4.6 | WP_000963837.1 | -
ATP:nucleoside-phosphate phosphotransferase | ATP + Nucleoside phosphate <=> ADP + Nucleoside diphosphate | cytosol | - | WP_001295237.1 or BD17_RS24725 | -
5-Nucleotidase (dAMP) | dAMP(2-) + Water => 2-deoxyadenosine + hydrogenphosphate | cytosol | 3.1.3.5, 3.1.3.89 | BD17_RS03030 | -
Deoxyadenosine Deaminase | 2-deoxyadenosine + Water + proton => Deoxyinosine + Ammonium | cytosol | 3.5.4.4 | BD17_RS11215 or WP_000567490.1 | -
5-Nucleotidase (AMP) | AMP + Water => Adenosine + hydrogenphosphate | cytosol | 3.1.3.5 | BD17_RS03030 | -
Adenosine Kinase | Adenosine + ATP => ADP + AMP + proton | cytosol | 2.7.1.20, 2.7.1.74 | BD17_RS01210 or WP_001269520.1 | -
5-Nucleotidase (dGMP) | dGMP + Water => Deoxyguanosine + hydrogenphosphate | cytosol | 3.1.3.5, 3.1.3.89 | BD17_RS03030 | -
Ribonucleoside-Diphosphate Reductase (ADP) | ADP + Reduced thioredoxin => dADP + Water + Oxidized thioredoxin | cytosol | 1.17.4.1 | BD17_RS15435 or (BD17_RS17820 and BD17_RS17815 and BD17_RS17825) or BD17_RS15430 | -
adenylate kinase (dATP) | AMP + dATP <=> ADP + dADP | cytosol | - | 868180.3.591_17.peg | -
guanylate kinase (GMPdATP) | dATP + GMP <=> dADP + GDP | cytosol | 2.7.4.8 | BD17_RS24725 or WP_001295237.1 | -
Nucleoside-Diphosphate Kinase (ATP:dADP) | ATP + dADP <=> ADP + dATP | cytosol | 2.7.4.6 | BD17_RS16880 or WP_000963837.1 | -
ATP:AMP Phosphotransferase Ec:2.7.4.11 | ATP + dAMP(2-) <=> ADP + dADP | cytosol | 2.7.4.11 | BD17_RS03000 or WP_001220233.1 | -
Ribonucleoside-Diphosphate Reductase (GDP) | GDP + Reduced thioredoxin => dGDP + Water + Oxidized thioredoxin | cytosol | 1.17.4.1 | BD17_RS15435 or (BD17_RS17820 and BD17_RS17825 and BD17_RS17815) or BD17_RS15430 | -
Ribonucleoside-Diphosphate Reductase (UDP) | Reduced thioredoxin + UDP => dUDP + Water + Oxidized thioredoxin | cytosol | 1.17.4.1 | BD17_RS15435 or (BD17_RS17815 and BD17_RS17825 and BD17_RS17820) or BD17_RS15430 | -
ribonucleoside-triphosphate reductase (ATP) | ATP + Reduced thioredoxin => dATP + Water + Oxidized thioredoxin | cytosol | 1.17.4.2 | BD17_RS27040 | -
ribonucleoside-triphosphate reductase (GTP) | GTP + Reduced thioredoxin => dGTP + Water + Oxidized thioredoxin | cytosol | 1.17.4.2 | BD17_RS27040 | -
Sulfate Adenylyltransferase | ATP + proton + sulfate => 5-adenylyl sulfate(2-) + Diphosphate | cytosol | 2.7.7.4 | 868180.3.3675_9.peg or 868180.3.3676_10.peg | -
Adenylyl-Sulfate Kinase | 5-adenylyl sulfate(2-) + ATP => ADP + proton + Phosphoadenosine phosphosulfate | cytosol | 2.7.1.25 | 868180.3.3674.peg | -
3, 5-Bisphosphate Nucleotidase (Paps) | Water + Phosphoadenosine phosphosulfate => 5-adenylyl sulfate(2-) + hydrogenphosphate | cytosol | 3.1.3.7 | WP_001241865.1 | -
Thymidine Kinase (ATP:Thymidine) | ATP + Thymidine => ADP + dTMP + proton | cytosol | 2.7.1.145, 2.7.1.21 | (BD17_RS09075 or WP_000068079.1) or WP_001173673.1 | -
UMP Kinase | ATP + UMP <=> ADP + UDP | cytosol | 2.7.4.14, 2.7.4.22, 2.7.4.4 | (WP_001220233.1 or BD17_RS03000) or (BD17_RS24725 or WP_001295237.1) | -
Adenylosuccinate Synthase | L-aspartate + GTP + IMP => N6-(1,2-Dicarboxyethyl)-AMP + GDP + 2 proton + hydrogenphosphate | cytosol | 6.3.4.4 | 868180.3.5363.peg | -
ITPcytidine 5-phosphotransferase | Cytidine + ITP(3-) => CMP + proton + IDP(3-) | cytosol | 2.7.4.14 | (WP_000125016.1 or BD17_RS05730) or (WP_000808376.1 or BD17_RS18510) | -
Nucleoside-Diphosphate Kinase (ATP:IDP) | ATP + IDP(3-) <=> ADP + ITP(3-) | cytosol | 2.7.4.6 | BD17_RS16880 or WP_000963837.1 | -
Guanylate Kinase (GMP:ATP) | ATP + GMP <=> ADP + GDP | cytosol | 2.7.4.8 | (BD17_RS24725 or WP_001295237.1) or (BD17_RS24725 or WP_001295237.1) | -
GMP Reductase | GMP + 2 proton + Nicotinamide adenine dinucleotide phosphate - reduced => IMP + Nicotinamide adenine dinucleotide phosphate + Ammonium | cytosol | 1.7.1.7 | 868180.3.228.peg | -
IMP Dehydrogenase | Water + IMP + Nicotinamide adenine dinucleotide => proton + Nicotinamide adenine dinucleotide - reduced + Xanthosine 5-phosphate | cytosol | 1.1.1.205 | 868180.3.3391_19.peg | -
GMP Synthase | ATP + L-glutamine + Water + Xanthosine 5-phosphate => AMP + L-glutamate + GMP + 2 proton + Diphosphate | cytosol | 6.3.5.2 | 868180.3.3392_17.peg | -
5-Nucleotidase (GMP) | GMP + Water => Guanosine + hydrogenphosphate | cytosol | 3.1.3.5 | BD17_RS03030 | -
Guanosine ribohydrolase | Guanosine + Water => Guanine + D-ribose | cytosol | 3.2.2.1 | BD17_RS00815 or BD17_RS14590 | -
guanosine kinase | ATP + Guanosine => ADP + GMP + proton | cytosol | 2.7.1.73 | BD17_RS03015 | -
Guanosine Aminohydrolase | Guanosine + Water + proton <=> Ammonium + xanthosine | cytosol | 3.5.4.15 | BD17_RS13875 | -
Xanthosine hydrolase | Water + xanthosine => D-ribose + Xanthine | cytosol | 3.2.2.8 | BD17_RS14590 or BD17_RS00815 | -
5-Nucleotidase (XMP) | Water + Xanthosine 5-phosphate => hydrogenphosphate + xanthosine | cytosol | 3.1.3.5 | BD17_RS03030 | -